Inositol phosphate metabolism in Ehrlichia chaffeensis str. Heartland
Subsystem of 1249651.3 (emmamglass/Bacterial_Pathogens_GENRE_Database), a genome-scale metabolic model of Ehrlichia chaffeensis str. Heartland. It holds 3 reactions and 1 gene.
The model file names no subsystems; reactions are grouped by the subsystem or pathway that their identifiers have in BiGG, VMH, KEGG or MetaCyc, so a group may be only a fragment of its pathway.
The model names genes by KEGG entries, such as echa:ECHHL_0686. These are probably homologs, not this organism's own genes.

reaction | equation | compartment | EC | gene rule | PMID
1D-myo-Inositol 1-phosphate phosphohydrolase | Inositol 1-phosphate + H2O => L-Inositol + Phosphate | cytosol | 3.1.3.25 | echa:ECHHL_0686 | -
CDPdiacylglycerol:myo-inositol 3-phosphatidyltransferase | L-Inositol + CDP-diacylglycerol <=> 1-Phosphatidyl-myo-inositol + CMP + H+ | cytosol | 2.7.8.11 | - | -
1D-myo-Inositol 4-phosphate phosphohydrolase | Inositol 4-phosphate + H2O => Phosphate + L-Inositol | cytosol | 3.1.3.25 | echa:ECHHL_0686 | -